One subsystem of Model Exported from COBRA Toolbox (emilpaulitz/PCM), a genome-scale metabolic model of an organism or community that the file does not name: 7 reactions and 5 genes.

1. Pyr dehydrogenase, EC 1.2.4.1
   (R)-N6-lipoyl-L-lysyl-[protein] + 2-(alpha-Hydroxyethyl)thiamine diphosphate + 0.0225383 prot_G00077 → ThPP, Thiamine pyrophosphate + (R)-N6-(S8-acetyldihydrolipoyl)-L-lysine residue  (chloroplast)
   Genes: ATIshikawa_1G10080

2. DHL acetyltransferase, EC 2.3.1.12
   (R)-N6-(S8-acetyldihydrolipoyl)-L-lysine residue + CoA + 2.03739 prot_G00315 → [FA0705] CoA 2:0 [Acetyl coenzyme A] + (R)-N6-dihydrolipoyl-L-lysyl-(protein)  (chloroplast)
   Genes: ATIshikawa_1G40780

3. DHL acetyltransferase (reversible), EC 2.3.1.12
   [FA0705] CoA 2:0 [Acetyl coenzyme A] + (R)-N6-dihydrolipoyl-L-lysyl-(protein) + 2.03739 prot_G00315 → (R)-N6-(S8-acetyldihydrolipoyl)-L-lysine residue + CoA  (chloroplast)
   Genes: ATIshikawa_1G40780

4. DHL acetyltransferase, EC 2.3.1.12
   (R)-N6-(S8-acetyldihydrolipoyl)-L-lysine residue + CoA + 2.1089 prot_G00876 → [FA0705] CoA 2:0 [Acetyl coenzyme A] + (R)-N6-dihydrolipoyl-L-lysyl-(protein)  (chloroplast)
   Genes: ATIshikawa_3G34760

5. DHL acetyltransferase (reversible), EC 2.3.1.12
   [FA0705] CoA 2:0 [Acetyl coenzyme A] + (R)-N6-dihydrolipoyl-L-lysyl-(protein) + 2.1089 prot_G00876 → (R)-N6-(S8-acetyldihydrolipoyl)-L-lysine residue + CoA  (chloroplast)
   Genes: ATIshikawa_3G34760

6. Pyr dehydrogenase, EC 1.2.4.1
   (R)-N6-lipoyl-L-lysyl-[protein] + 2-(alpha-Hydroxyethyl)thiamine diphosphate + 0.0210831 prot_G00393 → ThPP, Thiamine pyrophosphate + (R)-N6-(S8-acetyldihydrolipoyl)-L-lysine residue  (chloroplast)
   Genes: ATIshikawa_1G36950

7. Pyr dehydrogenase, EC 1.2.4.1
   (R)-N6-lipoyl-L-lysyl-[protein] + 2-(alpha-Hydroxyethyl)thiamine diphosphate + 0.0209608 prot_G00586 → ThPP, Thiamine pyrophosphate + (R)-N6-(S8-acetyldihydrolipoyl)-L-lysine residue  (chloroplast)
   Genes: ATIshikawa_2G33780

Genes: ATIshikawa_1G40780, ATIshikawa_3G34760, ATIshikawa_1G10080, ATIshikawa_1G36950, ATIshikawa_2G33780

Subsystem: pyruvate decarboxylation